Path2Models BMID000000140549: Sulfur metabolism
Organism: Shewanella frigidimarina (strain NCIMB 400)
13 reactions and 21 genes.
The model assigns no subsystems; reactions are grouped by the KEGG pathway of their KEGG reaction, so a group may be only a fragment of its pathway. Arrows are two-way because the pipeline did not curate directions.

- acetate + L-cysteine zwitterion ⇌ O-acetyl-L-serine zwitterion + hydrogen sulfide in the intracellular. O3-acetyl-L-serine:hydrogen-sulfide 2-amino-2-carboxyethyltransferase (EC 2.5.1.47, 2.5.1.49, 2.5.1.65, 4.2.99.8), encoded by SFRI_RS09650 [Sfri_1878] or cysK [Sfri_2468] or MetaCyc_GIXS_2551_MONOMER.
- CoA + O-acetyl-L-serine zwitterion ⇌ acetyl-CoA(4-) + L-serine in the intracellular. acetyl-CoA:L-serine O-acetyltransferase (EC 2.3.1.30), encoded by cysE [Sfri_2426] or MetaCyc_GIXS_2509_MONOMER.
- O-succinyl-L-homoserinate(1-) + hydrogen sulfide ⇌ homocysteine zwitterion + succinate(2-) in the intracellular. O4-succinyl-L-homoserine:hydrogen sulfide S-(3-amino-3-carboxypropyl)transferase (EC 2.5.1.-, 2.5.1.48, 4.2.99.9), encoded by metB [Sfri_3551].
- 3 H2O + 3 NADP(+) + hydrogen sulfide ⇌ 3 H(+) + 3 NADPH + HSO(3)(-) in the intracellular. hydrogen-sulfide:NADP+ oxidoreductase (EC 1.8.1.2, 1.8.2.2), encoded by cysI [Sfri_3192] or SFRI_RS16480 [Sfri_3193] or MetaCyc_GIXS_3306_MONOMER or MetaCyc_GIXS_3307_MONOMER.
- H(+) + thioredoxin disulfide + adenosine 3',5'-bisphosphate + HSO(3)(-) ⇌ thioredoxin + 3'-phosphoadenosine-5'-phosphosulfate in the intracellular. adenosine 3',5'-bisphosphate,sulfite:oxidized-thioredoxin oxidoreductase (3'-phosphoadenosine-5'-phosphosulfate -forming) (EC 1.8.4.8), encoded by SFRI_RS16470 [Sfri_3191] or MetaCyc_GIXS_2165_MONOMER or MetaCyc_GIXS_3306_MONOMER or MetaCyc_GIXS_3307_MONOMER or MetaCyc_GIXS_3305_MONOMER.
- H(+) + 3'-phosphoadenosine-5'-phosphosulfate + ADP ⇌ adenosine 5'-phosphosulfate + ATP in the intracellular. ATP:adenylylsulfate 3'-phosphotransferase (EC 2.7.1.25), encoded by cysC [Sfri_3184] or cysQ [Sfri_0118] or cysQ [Sfri_1320] or MetaCyc_GIXS_3298_MONOMER.
- H(+) + ATP + sulfate ⇌ diphosphate(3-) + adenosine 5'-phosphosulfate in the intracellular. ATP:sulfate adenylyltransferase (EC 2.7.7.4), encoded by cysN [Sfri_3186] or cysD [Sfri_3187] or MetaCyc_GIXS_3300_MONOMER or MetaCyc_GIXS_3301_MONOMER.
- H2O + 3'-phosphoadenosine-5'-phosphosulfate ⇌ adenosine 5'-phosphosulfate + phosphate in the intracellular. 3'-Phospho-5'-adenylyl sulfate 3'-phosphohydrolase (EC 3.1.3.7), encoded by cysQ [Sfri_0118] or cysQ [Sfri_1320] or cysC [Sfri_3184].
- H(+) + sulfate + ADP ⇌ adenosine 5'-phosphosulfate + phosphate in the intracellular. ADP:sulfate adenylyltransferase (EC 2.7.7.5), encoded by cysN [Sfri_3186] or cysD [Sfri_3187].
- H2O + adenosine 5'-phosphosulfate ⇌ 2 H(+) + AMP + sulfate in the intracellular. Adenylylsulfate sulfohydrolase (EC 3.6.2.1), encoded by cysN [Sfri_3186] or cysD [Sfri_3187].
- 8 H(+) + 3 reduced ferredoxin + HSO(3)(-) ⇌ 3 oxidized ferredoxin + 3 H2O + hydrogen sulfide in the intracellular. Hydrogen-sulfide:ferredoxin oxidoreductase (EC 1.8.7.1), encoded by cysI [Sfri_3192] or SFRI_RS16480 [Sfri_3193] or MetaCyc_GIXS_3306_MONOMER or MetaCyc_GIXS_3307_MONOMER.
- 3 H2O + hydrogen sulfide + an oxidized electron acceptor ⇌ 6 H(+) + AH2 + HSO(3)(-) in the intracellular. hydrogen-sulfide:acceptor oxidoreductase (EC 1.8.99.1), encoded by cysI [Sfri_3192] or SFRI_RS16480 [Sfri_3193] or MetaCyc_GIXS_3306_MONOMER or MetaCyc_GIXS_3307_MONOMER.
- CoA + O-succinyl-L-homoserinate(1-) ⇌ L-homoserine zwitterion + succinyl-CoA(5-) in the intracellular. Succinyl-CoA:L-homoserine O-succinyltransferase (EC 2.3.1.46), encoded by metA [Sfri_1336].